One subsystem of B_producta (DriesClose/Validation-PaRMMoSaHN), a genome-scale metabolic model of an organism or community that the file does not name: 103 reactions and 8 genes.

- CoA + 3-Oxoadipyl-CoA -> Acetyl-CoA + Succinyl-CoA in the cytosol. Succinyl-CoA:acetyl-CoA C-acyltransferase (EC 2.3.1.9, 2.3.1.16), encoded by OCPOBL_18985.
- 2 Acetyl-CoA <-> CoA + Acetoacetyl-CoA in the cytosol. Acetyl-CoA:acetyl-CoA C-acetyltransferase (EC 2.3.1.16, 2.3.1.9), encoded by OCPOBL_18985.
- NAD + (S)-3-Hydroxybutyryl-CoA <-> H+ + NADH + Acetoacetyl-CoA in the cytosol. (S)-3-Hydroxybutanoyl-CoA:NAD+ oxidoreductase (EC 1.1.1.35), encoded by OCPOBL_18975.
- Acetyl-CoA + Propionyl-CoA <-> CoA + 2-Methylacetoacetyl-CoA in the cytosol. acetyl-CoA:propanoyl-CoA 2-C-acetyltransferase (EC 2.3.1.9, 2.3.1.16), encoded by OCPOBL_18985.
- Acetyl-CoA + Butyryl-CoA <-> CoA + 3-Oxohexanoyl-CoA in the cytosol. butanoyl-CoA:acetyl-CoA C-butanoyltransferase (EC 2.3.1.9, 2.3.1.16), encoded by OCPOBL_18985.
- NAD + (S)-Hydroxyhexanoyl-CoA <-> H+ + NADH + 3-Oxohexanoyl-CoA in the cytosol. (S)-Hydroxyhexanoyl-CoA:NAD+ oxidoreductase (EC 1.1.1.35), encoded by OCPOBL_18975.
- Acetyl-CoA + Octanoyl-CoA <-> CoA + 3-Oxodecanoyl-CoA in the cytosol. Octanoyl-CoA:acetyl-CoA C-acyltransferase (EC 2.3.1.9, 2.3.1.16), encoded by OCPOBL_18985.
- NAD + (S)-Hydroxydecanoyl-CoA <-> H+ + NADH + 3-Oxodecanoyl-CoA in the cytosol. (S)-Hydroxydecanoyl-CoA:NAD+ oxidoreductase (EC 1.1.1.35), encoded by OCPOBL_18975.
- Acetyl-CoA + Myristoyl-CoA <-> CoA + 3-Oxopalmitoyl-CoA in the cytosol. myristoyl-CoA:acetylCoA C-myristoyltransferase (EC 2.3.1.9, 2.3.1.16), encoded by OCPOBL_18985.
- NAD + (S)-3-Hydroxyhexadecanoyl-CoA <-> H+ + NADH + 3-Oxopalmitoyl-CoA in the cytosol. (S)-3-Hydroxyhexadecanoyl-CoA:NAD+ oxidoreductase (EC 1.1.1.35), encoded by OCPOBL_18975.
- Acetyl-CoA + Decanoyl-CoA <-> CoA + 3-Oxododecanoyl-CoA in the cytosol. Decanoyl-CoA:acetyl-CoA C-acyltransferase (EC 2.3.1.9, 2.3.1.16), encoded by OCPOBL_18985.
- NAD + (S)-3-Hydroxydodecanoyl-CoA <-> H+ + NADH + 3-Oxododecanoyl-CoA in the cytosol. (S)-3-Hydroxydodecanoyl-CoA:NAD+ oxidoreductase (EC 1.1.1.35), encoded by OCPOBL_18975.
- Acetyl-CoA + Hexanoyl-CoA <-> CoA + 3-Oxooctanoyl-CoA in the cytosol. Hexanoyl-CoA:acetyl-CoA C-acyltransferase (EC 2.3.1.9, 2.3.1.16), encoded by OCPOBL_18985.
- NAD + (S)-Hydroxyoctanoyl-CoA <-> H+ + NADH + 3-Oxooctanoyl-CoA in the cytosol. (S)-Hydroxyoctanoyl-CoA:NAD+ oxidoreductase (EC 1.1.1.35), encoded by OCPOBL_18975.
- CoA + Benzoyl acetyl-CoA <-> H+ + Acetyl-CoA + Benzoyl-CoA in the cytosol. rxn03796 (EC 2.3.1.9, 2.3.1.16), encoded by OCPOBL_18985.
- Acetyl-CoA + Acyl-CoA <-> CoA + 3-Oxoacyl-CoA in the cytosol. Acyl-CoA:acetyl-CoA C-acyltransferase (EC 2.3.1.9, 2.3.1.16), encoded by OCPOBL_18985.
- NAD + (S)-3-Hydroxyacyl-CoA <-> H+ + NADH + 3-Oxoacyl-CoA in the cytosol. (3S)-3-Hydroxyacyl-CoA:NAD+ oxidoreductase (EC 1.1.1.35), encoded by OCPOBL_18975.
- Acetyl-CoA + Lauroyl-CoA <-> CoA + 3-Oxotetradecanoyl-CoA in the cytosol. Lauroyl-CoA:acetyl-CoA C-acyltransferase (EC 2.3.1.9, 2.3.1.16), encoded by OCPOBL_18985.
- H+ + NADH + 3-Oxotetradecanoyl-CoA -> NAD + (S)-3-Hydroxytetradecanoyl-CoA in the cytosol. (S)-3-Hydroxytetradecanoyl-CoA:NAD+ oxidoreductase (EC 1.1.1.35), encoded by OCPOBL_18975.
- (S)-3-Hydroxytetradecanoyl-CoA <-> H2O + (2E)-Tetradecenoyl-CoA in the cytosol. (S)-3-Hydroxytetradecanoyl-CoA hydro-lyase (EC 4.2.1.74), encoded by OCPOBL_18980.
- Acetyl-CoA + OPC6-CoA <-> CoA + 3-Oxo-OPC8-CoA in the cytosol. rxn07681 (EC 2.3.1.9, 2.3.1.16), encoded by OCPOBL_18985.
- NAD + 3-Hydroxy-OPC8-CoA <-> H+ + NADH + 3-Oxo-OPC8-CoA in the cytosol. rxn07680 (EC 1.1.1.35), encoded by OCPOBL_18975.
- Acetyl-CoA + OPC4-CoA <-> CoA + 3-Oxo-OPC6-CoA in the cytosol. rxn07685 (EC 2.3.1.9, 2.3.1.16), encoded by OCPOBL_18985.
- NAD + 3-Hydroxy-OPC6-CoA <-> H+ + NADH + 3-Oxo-OPC6-CoA in the cytosol. rxn07684 (EC 1.1.1.35), encoded by OCPOBL_18975.
- Acetyl-CoA + (+)-7-Isojasmonic acid CoA <-> CoA + 3-Oxo-OPC4-CoA in the cytosol. rxn07689 (EC 2.3.1.9, 2.3.1.16), encoded by OCPOBL_18985.
- NAD + 3-Hydroxy-OPC4-CoA <-> H+ + NADH + 3-Oxo-OPC4-CoA in the cytosol. rxn07688 (EC 1.1.1.35), encoded by OCPOBL_18975.
- Acetyl-CoA + (4Z,7Z,10Z,13Z,16Z,19Z)-Docosahexaenoyl-CoA <-> CoA + (6Z,9Z,12Z,15Z,18Z,21Z)-3-Oxotetracosahexa-6,9,12,15,18,21-enoyl-CoA in the cytosol. rxn07727 (EC 2.3.1.9, 2.3.1.16), encoded by OCPOBL_18985.
- NAD + (6Z,9Z,12Z,15Z,18Z,21Z)-3-Hydroxytetracosahexa-6,9,12,15,18,21- enoyl-CoA <-> H+ + NADH + (6Z,9Z,12Z,15Z,18Z,21Z)-3-Oxotetracosahexa-6,9,12,15,18,21-enoyl-CoA in the cytosol. rxn07726 (EC 1.1.1.35, 1.1.1.211), encoded by OCPOBL_18975.
- Acetyl-CoA + (4Z,7Z,10Z,13Z,16Z)-Docosapentaenoyl-CoA <-> CoA + (6Z,9Z,12Z,15Z,18Z)-3-Oxotetracosapenta-6,9,12,15,18-enoyl-CoA in the cytosol. rxn07743 (EC 2.3.1.9, 2.3.1.16), encoded by OCPOBL_18985.
- NAD + (6Z,9Z,12Z,15Z,18Z)-3-Hydroxytetracosapenta-6,9,12,15,18-enoyl-CoA <-> H+ + NADH + (6Z,9Z,12Z,15Z,18Z)-3-Oxotetracosapenta-6,9,12,15,18-enoyl-CoA in the cytosol. rxn07742 (EC 1.1.1.35, 1.1.1.211), encoded by OCPOBL_18975.
- CoA + 7-Methyl-3-oxo-6-octenoyl-CoA <-> Acetyl-CoA + 5-Methylhex-4-enoyl-CoA in the cytosol. 7-methyl-3-oxo-6-octenoyl-CoA:acetyl-CoA C-acyltransferase (EC 2.3.1.9, 2.3.1.16), encoded by OCPOBL_18985.
- CoA + 5-Methyl-3-oxo-4-hexenoyl-CoA <-> H+ + Acetyl-CoA + Dimethylacryloyl-CoA in the cytosol. 3-methylcrotonyl-CoA:acetyl-CoA C-acyltransferase (EC 2.3.1.9, 2.3.1.16), encoded by OCPOBL_18985.
- 3-Hydroxyisovaleryl-CoA <-> H2O + H+ + Dimethylacryloyl-CoA in the cytosol. 3-Hydroxyisopentyl-CoA hydro-lyase (EC 4.2.1.17), encoded by OCPOBL_18980.
- ATP + CoA + Butyrate -> PPi + H+ + AMP + Butyryl-CoA in the cytosol. Butanoate:CoA ligase (AMP-forming) (EC 6.2.1.2, 6.2.1.3), encoded by OCPOBL_06055 or OCPOBL_27065.
- ATP + CoA + Palmitate -> PPi + H+ + AMP + Palmitoyl-CoA in the cytosol. Palmitate:CoA ligase (AMP-forming) (EC 6.2.1.2, 6.2.1.3), encoded by OCPOBL_06055 or OCPOBL_27065.
- O2 + 2 Isobutyryl-CoA -> 2 H2O + 2 Methacrylyl-CoA in the cytosol. 2-Methylpropanoyl-CoA:oxygen 2,3-oxidoreductase (EC 1.3.8.1), encoded by OCPOBL_18970.
- H2O + Methacrylyl-CoA <-> (S)-3-Hydroxyisobutyryl-CoA in the cytosol. (S)-3-Hydroxyisobutyryl-CoA hydro-lyase (EC 4.2.1.17), encoded by OCPOBL_18980.
- H2O + H+ + Methacrylyl-CoA <-> 3-Hydroxyisobutyryl-CoA in the cytosol. Enoyl-CoA hydratase (EC 4.2.1.17), encoded by OCPOBL_18980.
- (S)-3-Hydroxybutyryl-CoA <-> H2O + Crotonyl-CoA in the cytosol. (S)-3-Hydroxybutanoyl-CoA hydro-lyase (EC 4.2.1.55), encoded by OCPOBL_18980.
- Crotonyl-CoA + FADH2 -> H+ + FAD + Butyryl-CoA in the cytosol. Butanoyl-CoA:oxygen 2-oxidoreductase (EC 1.3.8.1), encoded by OCPOBL_18970.
- (R)-3-Hydroxybutanoyl-CoA <-> H2O + Crotonyl-CoA in the cytosol. (3R)-3-Hydroxybutanoyl-CoA hydro-lyase (EC 4.2.1.55), encoded by OCPOBL_18980.
- H2O + H+ + Crotonyl-CoA <-> 3-Hydroxybutanoyl-CoA in the cytosol. rxn03874 (EC 4.2.1.55), encoded by OCPOBL_18980.
- 3-Hydroxypropanoyl-CoA <-> H2O + Acrylyl-CoA in the cytosol. 3-Hydroxypropionyl-CoA hydro-lyase (EC 4.2.1.116), encoded by OCPOBL_18980.
- O2 + 2 2-Methylbutyryl-CoA -> 2 H2O + 2 Tiglyl-CoA in the cytosol. (S)-2-methylbutanoyl-CoA:oxygen 2,3-oxidoreductase (EC 1.3.8.1), encoded by OCPOBL_18970.
- 2-methyl-3-hydroxy-butyryl-CoA <-> H2O + Tiglyl-CoA in the cytosol. (2S,3S)-3-Hydroxy-2-methylbutanoyl-CoA hydro-liase (EC 4.2.1.17), encoded by OCPOBL_18980.
- H2O + H+ + Tiglyl-CoA <-> 3-Hydroxy-2-methyl-butyryl-CoA in the cytosol. Enoyl-CoA-hydratase-1 (EC 4.2.1.17), encoded by OCPOBL_18980.
- (S)-3-Hydroxydodecanoyl-CoA <-> H2O + (2E)-Dodecenoyl-CoA in the cytosol. (S)-3-Hydroxydodecanoyl-CoA hydro-lyase (EC 4.2.1.74), encoded by OCPOBL_18980.
- (S)-3-Hydroxyhexadecanoyl-CoA <-> H2O + (2E)-Hexadecenoyl-CoA in the cytosol. (S)-3-Hydroxyhexadecanoyl-CoA hydro-lyase (EC 4.2.1.74), encoded by OCPOBL_18980.
- (S)-Hydroxydecanoyl-CoA <-> H2O + (2E)-Decenoyl-CoA in the cytosol. (S)-Hydroxydecanoyl-CoA hydro-lyase (EC 4.2.1.74), encoded by OCPOBL_18980.
- (S)-Hydroxyoctanoyl-CoA <-> H2O + (2E)-Octenoyl-CoA in the cytosol. (S)-Hydroxyoctanoyl-CoA hydro-lyase (EC 4.2.1.74), encoded by OCPOBL_18980.
- (S)-Hydroxyhexanoyl-CoA <-> H2O + (2E)-Hexenoyl-CoA in the cytosol. (S)-Hydroxyhexanoyl-CoA hydro-lyase (EC 4.2.1.74), encoded by OCPOBL_18980.
- H+ + FAD + Hexanoyl-CoA <-> FADH2 + (2E)-Hexenoyl-CoA in the cytosol. Hexanoyl-CoA:(acceptor) 2,3-oxidoreductase (EC 1.3.8.1), encoded by OCPOBL_18970.
- NAD + 3alpha,7alpha,24-Trihydroxy-5beta-cholestanoyl-CoA <-> H+ + NADH + 3alpha,7alpha-Dihydroxy-5beta-24-oxocholestanoyl-CoA in the cytosol. 3alpha,7alpha,24-trihydroxy-5beta-cholestanoyl-CoA:NAD+ oxidoreductase (EC 1.1.1.35), encoded by OCPOBL_18975.
- CoA + 3alpha,7alpha-Dihydroxy-5beta-24-oxocholestanoyl-CoA -> Propionyl-CoA + Chenodeoxyglycocholoyl-CoA in the cytosol. acetyl-CoA C-acyltransferase, putative / 3-ketoacyl-CoA thiolase, putative (EC 2.3.1.9, 2.3.1.16), encoded by OCPOBL_18985.
- NAD + 3alpha,7alpha,12alpha,24-Tetrahydroxy-5beta-cholestanoyl-CoA <-> H+ + NADH + 3alpha,7alpha,12alpha-Trihydroxy-5beta-24-oxocholestanoyl-CoA in the cytosol. 3alpha,7alpha,12alpha,24-tetrahydroxy-5beta-cholestanoyl-CoA:NAD+ oxidoreductase (EC 1.1.1.35), encoded by OCPOBL_18975.
- NAD + (24R,25R)-3alpha,7alpha,12alpha,24-Tetrahydroxy-5beta-cholestan-26- oyl-CoA <-> H+ + NADH + 3alpha,7alpha,12alpha-Trihydroxy-5beta-24-oxocholestanoyl-CoA in the cytosol. 3alpha,7alpha,12alpha,24-tetrahydroxy-5beta-cholestanoyl-CoA:NAD+ oxidoreductase (EC 1.1.1.35), encoded by OCPOBL_18975.
- NAD + (Hydroxymethylphenyl)succinyl-CoA <-> H+ + NADH + Benzoylsuccinyl-CoA in the cytosol. (3S)-3-Hydroxyacyl-CoA:NAD+ oxidoreductase (EC 1.1.1.35), encoded by OCPOBL_18975.
- H2O + cis-2-Methyl-5-isopropylhexa-2,5-dienoyl-CoA <-> 3-Hydroxy-2,6-dimethyl-5-methylene-heptanoyl-CoA in the cytosol. cis-2-Methyl-5-isopropylhexa-2,5-dienoyl-CoA hydro-lyase (EC 4.2.1.17), encoded by OCPOBL_18980.
- H2O + trans-2-Methyl-5-isopropylhexa-2,5-dienoyl-CoA <-> 3-Hydroxy-2,6-dimethyl-5-methylene-heptanoyl-CoA in the cytosol. trans-2-Methyl-5-isopropylhexa-2,5-dienoyl-CoA hydro-lyase (EC 4.2.1.17), encoded by OCPOBL_18980.
- H+ + NADH + 3-Oxoadipyl-CoA -> NAD + (3S)-3-Hydroxyadipyl-CoA in the cytosol. (S)-3-hydroxyacyl-CoA:NAD+ oxidoreductase (EC 1.1.1.35), encoded by OCPOBL_18975.
- H2O + 5-Carboxy-2-pentenoyl-CoA <-> H+ + (3S)-3-Hydroxyadipyl-CoA in the cytosol. (3S)-3-hydroxyacyl-CoA hydro-lyase (EC 4.2.1.17), encoded by OCPOBL_18980.
- ATP + CoA + fa1 -> PPi + AMP + fa1coa in the cytosol. FACOAL140(ISO) (EC 6.2.1.2, 6.2.1.3), encoded by OCPOBL_06055 or OCPOBL_27065.
- ATP + CoA + fa4 -> PPi + AMP + fa4coa in the cytosol. FACOAL150(anteiso) (EC 6.2.1.2, 6.2.1.3), encoded by OCPOBL_06055 or OCPOBL_27065.
- ATP + CoA + fa3 -> PPi + AMP + fa3coa in the cytosol. FACOAL150(ISO) (EC 6.2.1.2, 6.2.1.3), encoded by OCPOBL_06055 or OCPOBL_27065.
- ATP + CoA + fa6 -> PPi + AMP + fa6coa in the cytosol. FACOAL160(ISO) (EC 6.2.1.2, 6.2.1.3), encoded by OCPOBL_06055 or OCPOBL_27065.
- ATP + CoA + fa12 -> PPi + AMP + fa12coa in the cytosol. FACOAL170(anteiso) (EC 6.2.1.2, 6.2.1.3), encoded by OCPOBL_06055 or OCPOBL_27065.
- ATP + CoA + fa11 -> PPi + AMP + fa11coa in the cytosol. FACOAL170(ISO) (EC 6.2.1.2, 6.2.1.3), encoded by OCPOBL_06055 or OCPOBL_27065.
- ATP + CoA + Myristic acid -> PPi + H+ + AMP + Myristoyl-CoA in the cytosol. acyl-coenzyme A ligase (EC 6.2.1.2, 6.2.1.3), encoded by OCPOBL_06055 or OCPOBL_27065.
- (S)-3-Hydroxyacyl-CoA <-> H2O + trans-2-Enoyl-CoA in the cytosol. (3S)-3-Hydroxyacyl-CoA hydro-lyase (EC 4.2.1.74), encoded by OCPOBL_18980.
- (R)-3-Hydroxyacyl-CoA <-> H2O + cis-2,3-Dehydroacyl-CoA in the cytosol. (3R)-3-Hydroxyacyl-CoA hydro-lyase (EC 4.2.1.17), encoded by OCPOBL_18980.
- 3-Hydroxy-OPC8-CoA <-> H2O + trans-2-Enoyl-OPC8-CoA in the cytosol. rxn07679 (EC 4.2.1.74), encoded by OCPOBL_18980.
- 3-Hydroxy-OPC6-CoA <-> H2O + trans-2-Enoyl-OPC6-CoA in the cytosol. rxn07683 (EC 4.2.1.74), encoded by OCPOBL_18980.
- 3-Hydroxy-OPC4-CoA <-> H2O + trans-2-Enoyl-OPC4-CoA in the cytosol. rxn07687 (EC 4.2.1.74), encoded by OCPOBL_18980.
- H2O + (2E)-5-Methylhexa-2,4-dienoyl-CoA <-> 3-Hydroxy-5-methylhex-4-enoyl-CoA in the cytosol. 3-hydroxy-5-methylhex-4-enoyl-CoA hydro-lyase (EC 4.2.1.17), encoded by OCPOBL_18980.
- NAD + 3-Hydroxy-5-methylhex-4-enoyl-CoA <-> H+ + NADH + 5-Methyl-3-oxo-4-hexenoyl-CoA in the cytosol. 3-hydroxy-5-methylhex-4-enoyl-CoA:NAD+ oxidoreductase (EC 1.1.1.35), encoded by OCPOBL_18975.
- (S)-3-Hydroxyoctadecanoyl-CoA <-> H2O + (2E)-Octadecenoyl-CoA in the cytosol. 3-hydroxyacyl-CoA dehydratase (3-hydroxyoctadecanoyl-CoA) (EC 4.2.1.17), encoded by OCPOBL_18980.
- ATP [cytosol] + CoA [cytosol] + H+ [extracellular space] + Decanoate [extracellular space] -> PPi [cytosol] + 2 H+ [cytosol] + AMP [cytosol] + Decanoyl-CoA [cytosol]. fatty-acid-CoA ligase (decanoate transport via vectoral Co-A coupling) (EC 6.2.1.2, 6.2.1.3), encoded by OCPOBL_06055 or OCPOBL_27065.
- ATP [cytosol] + CoA [cytosol] + H+ [extracellular space] + ddca [extracellular space] -> PPi [cytosol] + 2 H+ [cytosol] + AMP [cytosol] + Lauroyl-CoA [cytosol]. fatty-acid-CoA ligase (dodecanoate transport via vectoral Co-A coupling) (EC 6.2.1.2, 6.2.1.3), encoded by OCPOBL_06055 or OCPOBL_27065.
- ATP [cytosol] + CoA [cytosol] + H+ [extracellular space] + Myristic acid [extracellular space] -> PPi [cytosol] + 2 H+ [cytosol] + AMP [cytosol] + Myristoyl-CoA [cytosol]. fatty-acid-CoA ligase (tetradecanoate transport via vectoral Co-A coupling) (EC 6.2.1.2, 6.2.1.3), encoded by OCPOBL_06055 or OCPOBL_27065.
- ATP [cytosol] + CoA [cytosol] + H+ [extracellular space] + tetradecenoate [extracellular space] -> PPi [cytosol] + H+ [cytosol] + AMP [cytosol] + Tetradecenoyl-CoA [cytosol]. fatty-acid-CoA ligase (tetradecenoate transport via vectoral Co-A coupling) (EC 6.2.1.2, 6.2.1.3), encoded by OCPOBL_06055 or OCPOBL_27065.
- ATP [cytosol] + CoA [cytosol] + H+ [extracellular space] + Palmitate [extracellular space] -> PPi [cytosol] + 2 H+ [cytosol] + AMP [cytosol] + Palmitoyl-CoA [cytosol]. fatty-acid-CoA ligase (hexadecanoate transport via vectoral Co-A coupling) (EC 6.2.1.2, 6.2.1.3), encoded by OCPOBL_06055 or OCPOBL_27065.
- ATP [cytosol] + CoA [cytosol] + H+ [extracellular space] + hexadecenoate [extracellular space] -> PPi [cytosol] + H+ [cytosol] + AMP [cytosol] + Hexadecenoyl-CoA [cytosol]. fatty-acid-CoA ligase (hexadecenoate transport via vectoral Co-A coupling) (EC 6.2.1.2, 6.2.1.3), encoded by OCPOBL_06055 or OCPOBL_27065.
- ATP [cytosol] + CoA [cytosol] + H+ [extracellular space] + ocdca [extracellular space] -> PPi [cytosol] + 2 H+ [cytosol] + AMP [cytosol] + strcoa [cytosol]. fatty-acid-CoA ligase (octadecanoate transport via vectoral Co-A coupling) (EC 6.2.1.2, 6.2.1.3), encoded by OCPOBL_06055 or OCPOBL_27065.
- ATP [cytosol] + CoA [cytosol] + H+ [extracellular space] + octadecenoate [extracellular space] -> PPi [cytosol] + H+ [cytosol] + AMP [cytosol] + Octadecenoyl-CoA [cytosol]. fatty-acid-CoA ligase (octadecenoate transport via vectoral Co-A coupling) (EC 6.2.1.2, 6.2.1.3), encoded by OCPOBL_06055 or OCPOBL_27065.
- ATP [cytosol] + CoA [cytosol] + H+ [extracellular space] + Hexanoate [extracellular space] -> PPi [cytosol] + 2 H+ [cytosol] + AMP [cytosol] + Hexanoyl-CoA [cytosol]. fatty-acid-CoA ligase (hexanoate transport via vectoral Co-A coupling) (EC 6.2.1.2, 6.2.1.3), encoded by OCPOBL_06055 or OCPOBL_27065.
- ATP [cytosol] + CoA [cytosol] + H+ [extracellular space] + octanoate [extracellular space] -> PPi [cytosol] + 2 H+ [cytosol] + AMP [cytosol] + Octanoyl-CoA [cytosol]. fatty-acid-CoA ligase (octanoate transport via vectoral Co-A coupling) (EC 6.2.1.2, 6.2.1.3), encoded by OCPOBL_06055 or OCPOBL_27065.
- NAD + (S)-3-Hydroxyoctadecanoyl-CoA -> H+ + NADH + 3-Oxostearoyl-CoA in the cytosol. 3-hydroxyacyl-CoA dehydrogenase (3-oxooctadecanoyl-CoA) (EC 1.1.1.35), encoded by OCPOBL_18975.
- CoA + 3-Oxostearoyl-CoA -> H+ + Acetyl-CoA + Palmitoyl-CoA in the cytosol. 3-ketoacyl-CoA thiolase (EC 2.3.1.9, 2.3.1.16), encoded by OCPOBL_18985.
- ATP + CoA + octanoate -> PPi + H+ + AMP + Octanoyl-CoA in the cytosol. octanoyl-CoA ligase (EC 6.2.1.2, 6.2.1.3), encoded by OCPOBL_06055 or OCPOBL_27065.
- ATP + CoA + octadecynoate -> PPi + AMP + Octadecynoyl-CoA in the cytosol. fatty-acid--CoA ligase (octadecynoate) (EC 6.2.1.2, 6.2.1.3), encoded by OCPOBL_06055 or OCPOBL_27065.
- ATP + CoA + ocdca -> PPi + H+ + AMP + strcoa in the cytosol. acyl-coenzyme A ligase (EC 6.2.1.2, 6.2.1.3), encoded by OCPOBL_06055 or OCPOBL_27065.
- ATP + CoA + ddca -> PPi + H+ + AMP + Lauroyl-CoA in the cytosol. acyl-coenzyme A ligase (EC 6.2.1.2, 6.2.1.3), encoded by OCPOBL_06055 or OCPOBL_27065.
- ATP + CoA + Decanoate -> PPi + H+ + AMP + Decanoyl-CoA in the cytosol. fatty-acid--CoA ligase (decanoate), peroxisomal (EC 6.2.1.2, 6.2.1.3), encoded by OCPOBL_06055 or OCPOBL_27065.
- ATP + CoA + Fatty acid (Iso-C16:1) <-> PPi + H+ + AMP + Iso-C16:1 CoA in the cytosol. fatty-acid--CoA ligase (Iso-C16:1) (EC 6.2.1.2, 6.2.1.3), encoded by OCPOBL_06055 or OCPOBL_27065.
- ATP + CoA + Fatty acid (Anteiso-C17:1) <-> PPi + H+ + AMP + Anteiso-C17:1 CoA in the cytosol. fatty-acid--CoA ligase (anteiso-C17:1) (EC 6.2.1.2, 6.2.1.3), encoded by OCPOBL_06055 or OCPOBL_27065.
- ATP + CoA + Fatty acid (Iso-C17:1) <-> PPi + H+ + AMP + Iso-C17:1 CoA in the cytosol. fatty-acid--CoA ligase (Iso-C17:1) (EC 6.2.1.2, 6.2.1.3), encoded by OCPOBL_06055 or OCPOBL_27065.
- ATP + CoA + fa1 -> PPi + AMP + Iso-C14:0 CoA in the cytosol. fatty-acid--CoA ligase (Iso-C14:0) (EC 6.2.1.2, 6.2.1.3), encoded by OCPOBL_06055 or OCPOBL_27065.
- ATP + CoA + fa4 -> PPi + AMP + Anteiso-C15:0 CoA in the cytosol. fatty-acid--CoA ligase (anteiso-C15:0) (EC 6.2.1.2, 6.2.1.3), encoded by OCPOBL_06055 or OCPOBL_27065.
- ATP + CoA + fa3 -> PPi + AMP + Iso-C15:0 CoA in the cytosol. fatty-acid--CoA ligase (Iso-C15:0) (EC 6.2.1.2, 6.2.1.3), encoded by OCPOBL_06055 or OCPOBL_27065.
- ATP + CoA + fa6 -> PPi + AMP + Iso-C16:0 CoA in the cytosol. fatty-acid--CoA ligase (Iso-C16:0) (EC 6.2.1.2, 6.2.1.3), encoded by OCPOBL_06055 or OCPOBL_27065.
- ATP + CoA + fa11 -> PPi + AMP + Iso-C17:0 CoA in the cytosol. fatty-acid--CoA ligase (Iso-C17:0) (EC 6.2.1.2, 6.2.1.3), encoded by OCPOBL_06055 or OCPOBL_27065.
- ATP + CoA + Oleate -> PPi + H+ + AMP + cis-octadec-9-enoyl-coa in the cytosol. acyl coa transferase (c18:1(c9)) (EC 6.2.1.2, 6.2.1.3), encoded by OCPOBL_06055 or OCPOBL_27065.
- NAD + (2R)-3-hydroxy-2-methylpropanoate <-> H+ + NADH + (2S)-2-methyl-3-oxopropanoate in the cytosol. 3-Hydroxy-2-methylpropanoate:NAD+ oxidoreductase (EC 1.1.1.35), encoded by OCPOBL_06065 or OCPOBL_13295 or OCPOBL_18975.

Subsystem: oleate beta-oxidation